Metabolic pathways - Fusarium vanettenii (part 9 of 12)
KEGG pathway nhe01100
Organism: Fusarium vanettenii (Eukaryotes > Fungi > Ascomycetes > Sordariomycetes)
Projected from a reference pathway through KEGG orthologs, so not all of it need apply to this organism.

[Further reactions]
  Chitobiose <=> N-Acetyl-D-glucosamine. Chitobiose + H2O <=> 2 N-Acetyl-D-glucosamine (R00022, EC 3.2.1.52). Catalysed by beta-N-acetylhexosaminidase: NECHADRAFT_35408; hexosaminidase: NECHADRAFT_105798, NECHADRAFT_50509, NECHADRAFT_56740, NECHADRAFT_89921.
  Uroporphyrinogen I <=> Coproporphyrinogen I. Uroporphyrinogen I <=> Coproporphyrinogen I + 4 CO2 (R04972, EC 4.1.1.37). Catalysed by uroporphyrinogen decarboxylase: NECHADRAFT_89877.
  Heme <=> Cytochrome c. Cytochrome c <=> Apocytochrome c + Heme (R02480, EC 4.4.1.17). Catalysed by cytochrome c heme-lyase: NECHADRAFT_49910, NECHADRAFT_67121.
  Heme <=> Heme O. Heme + H2O + trans,trans-Farnesyl diphosphate <=> Heme O + Diphosphate (R07411, EC 2.5.1.141). Catalysed by heme o synthase: NECHADRAFT_71542.
  Heme O <=> Heme A. Heme O + H2O + 2 Acceptor <=> Heme A + 2 Reduced acceptor (R07412, EC 1.17.99.9). Catalysed by heme a synthase: NECHADRAFT_103747.
  Hydroxyproline <=> L-1-Pyrroline-3-hydroxy-5-carboxylate. Hydroxyproline + NAD+ <=> L-1-Pyrroline-3-hydroxy-5-carboxylate + NADH + H+ (R03291, EC 1.5.1.2). Catalysed by pyrroline-5-carboxylate reductase: NECHADRAFT_60376, NECHADRAFT_61540, NECHADRAFT_75801, NECHADRAFT_90589, NECHADRAFT_94981, NECHADRAFT_96874, NECHADRAFT_98403.
  Hydroxyproline <=> L-1-Pyrroline-3-hydroxy-5-carboxylate. Hydroxyproline + NADP+ <=> L-1-Pyrroline-3-hydroxy-5-carboxylate + NADPH + H+ (R03293, EC 1.5.1.2). Catalysed by pyrroline-5-carboxylate reductase: NECHADRAFT_60376, NECHADRAFT_61540, NECHADRAFT_75801, NECHADRAFT_90589, NECHADRAFT_94981, NECHADRAFT_96874, NECHADRAFT_98403.
  alpha-D-Ribose 1-phosphate <=> D-Ribose 5-phosphate (R01057, EC 5.4.2.2). Catalysed by phosphoglucomutase: NECHADRAFT_30586.
  UMP <=> UTP. UTP + H2O <=> UMP + Diphosphate (R00662, EC 3.6.1.-). Catalysed by nucleoside triphosphate pyrophosphatase: NECHADRAFT_75378.
  UMP <=> Uridine. UMP + H2O <=> Uridine + Orthophosphate (R00963, EC 3.1.3.5). Catalysed by 5'/3'-nucleotidase: NECHADRAFT_54440.
  UMP <=> Uracil. UMP + Diphosphate <=> Uracil + 5-Phospho-alpha-D-ribose 1-diphosphate (R00966, EC 2.4.2.9). Catalysed by uracil phosphoribosyltransferase: NECHADRAFT_102722, NECHADRAFT_71607, NECHADRAFT_75809.
  UMP <=> Uridine. UTP + Uridine <=> UDP + UMP (R00967). Catalysed by uridine kinase: NECHADRAFT_61880.
  UMP <=> Uridine. GTP + Uridine <=> GDP + UMP (R00968, EC 2.7.1.48). Catalysed by uridine kinase: NECHADRAFT_61880.
  UMP <=> Uridine. ITP + Uridine <=> IDP + UMP (R00970). Catalysed by uridine kinase: NECHADRAFT_61880.
  UMP <=> Uridine. dGTP + Uridine <=> dGDP + UMP (R01880). Catalysed by uridine kinase: NECHADRAFT_61880.
  UMP <=> Uridine. dTTP + Uridine <=> dTDP + UMP (R02097). Catalysed by uridine kinase: NECHADRAFT_61880.
  UMP <=> Uridine. dCTP + Uridine <=> dCDP + UMP (R02327). Catalysed by uridine kinase: NECHADRAFT_61880.
  UMP <=> Uridine. dUTP + Uridine <=> dUDP + UMP (R02332). Catalysed by uridine kinase: NECHADRAFT_61880.
  Riboflavin <=> FMN. FMN + H2O <=> Riboflavin + Orthophosphate (R00548, EC 3.1.3.2). Catalysed by acid phosphatase: NECHADRAFT_53415, NECHADRAFT_62903, NECHADRAFT_64414; low molecular weight phosphotyrosine protein phosphatase: NECHADRAFT_102677.
  Thiamin diphosphate <=> Thiamin triphosphate. Thiamin diphosphate + ADP <=> Thiamin triphosphate + AMP (R11319, EC 2.7.4.3). Catalysed by adenylate kinase: NECHADRAFT_60900.
  1-Phosphatidyl-D-myo-inositol <=> Inositol 1-phosphate. 1-Phosphatidyl-D-myo-inositol + H2O <=> Inositol 1-phosphate + 1,2-Diacyl-sn-glycerol (R03332, EC 3.1.4.11, 3.1.4.3, 4.6.1.13). Catalysed by phospholipase C: NECHADRAFT_87247; 1-phosphatidylinositol phosphodiesterase: NECHADRAFT_57455, NECHADRAFT_70960; phosphatidylinositol phospholipase C, delta: NECHADRAFT_36534, NECHADRAFT_57828, NECHADRAFT_75847, NECHADRAFT_85080.
  Inositol 1-phosphate <=> myo-Inositol. Inositol 1-phosphate + H2O <=> myo-Inositol + Orthophosphate (R01185, EC 3.1.3.25). Catalysed by myo-inositol-1(or 4)-monophosphatase: NECHADRAFT_33034, NECHADRAFT_72308.
  myo-Inositol <=> 2,4,6/3,5-Pentahydroxycyclohexanone. myo-Inositol + NAD+ <=> 2,4,6/3,5-Pentahydroxycyclohexanone + NADH + H+ (R01183, EC 1.1.1.18). Catalysed by myo-inositol 2-dehydrogenase / D-chiro-inositol 1-dehydrogenase: NECHADRAFT_34980, NECHADRAFT_36385, NECHADRAFT_56198, NECHADRAFT_93632.
  myo-Inositol + CDP-diacylglycerol <=> 1-Phosphatidyl-D-myo-inositol. CDP-diacylglycerol + myo-Inositol <=> CMP + 1-Phosphatidyl-D-myo-inositol (R01802, EC 2.7.8.11). Catalysed by CDP-diacylglycerol--inositol 3-phosphatidyltransferase: NECHADRAFT_104023.
  1-Phosphatidyl-D-myo-inositol <=> 1-Phosphatidyl-1D-myo-inositol 3-phosphate. ATP + 1-Phosphatidyl-D-myo-inositol <=> ADP + 1-Phosphatidyl-1D-myo-inositol 3-phosphate (R03362, EC 2.7.1.137). Catalysed by phosphatidylinositol 3-kinase: NECHADRAFT_36373.
  1-Phosphatidyl-D-myo-inositol <=> 1-Phosphatidyl-1D-myo-inositol 4-phosphate. 1-Phosphatidyl-1D-myo-inositol 4-phosphate + H2O <=> 1-Phosphatidyl-D-myo-inositol + Orthophosphate (R11680, EC 3.1.3.-). Catalysed by phosphatidylinositol 4-phosphatase: NECHADRAFT_31484.
  1-Phosphatidyl-1D-myo-inositol 4-phosphate <=> 1-Phosphatidyl-D-myo-inositol 4,5-bisphosphate. 1-Phosphatidyl-D-myo-inositol 4,5-bisphosphate + H2O <=> 1-Phosphatidyl-1D-myo-inositol 4-phosphate + Orthophosphate (R04404, EC 3.1.3.36). Catalysed by inositol polyphosphate 5-phosphatase INPP5B/F: NECHADRAFT_86067; synaptojanin: NECHADRAFT_30553.
  (GlcN)1 (Ino(acyl)-P)1 (Man)3 (EtN)1 (P)1 <=> (GlcN)1 (Ino(acyl)-P)1 (Man)4 (EtN)1 (P)1. Dolichyl phosphate D-mannose + G00149 <=> Dolichyl phosphate + G00140 (R07129, EC 2.4.1.-). Catalysed by GPI mannosyltransferase 4: NECHADRAFT_60224.
  (GlcN)1 (Ino(acyl)-P)1 (Man)4 (EtN)1 (P)1 <=> (GlcN)1 (Ino(acyl)-P)1 (Man)4 (EtN)2 (P)2. Phosphatidylethanolamine + G00140 <=> 1,2-Diacyl-sn-glycerol + G00141 (R05923, EC 2.7.-.-). Catalysed by GPI ethanolamine phosphate transferase 2/3 subunit F: NECHADRAFT_80581; GPI ethanolamine phosphate transferase 3 subunit O: NECHADRAFT_71025.
  (GlcN)1 (Ino(acyl)-P)1 (Man)4 (EtN)2 (P)2 <=> (GlcN)1 (Ino(acyl)-P)1 (Man)4 (EtN)3 (P)3. Phosphatidylethanolamine + G00141 <=> 1,2-Diacyl-sn-glycerol + G00151 (R05924, EC 2.7.-.-). Catalysed by GPI ethanolamine phosphate transferase 2/3 subunit F: NECHADRAFT_80581; ethanolamine phosphate transferase 2 subunit G: NECHADRAFT_70430.
  Menaquinone <=> Menaquinol. Menaquinone + H+ + NADH <=> Menaquinol + NAD+ (R02964, EC 1.6.5.2). Catalysed by NAD(P)H dehydrogenase (quinone): NECHADRAFT_103025.
  4-Hydroxybenzoate <=> Benzoate. Benzoate + [Reduced NADPH---hemoprotein reductase] + Oxygen <=> 4-Hydroxybenzoate + [Oxidized NADPH---hemoprotein reductase] + H2O (R01295, EC 1.14.14.92). Catalysed by benzoate 4-monooxygenase: NECHADRAFT_35086, NECHADRAFT_50496.
  2-Polyprenyl-6-methoxyphenol <=> 2-Polyprenyl-6-methoxy-1,4-benzoquinone. 2-Polyprenyl-6-methoxyphenol + Oxygen <=> 2-Polyprenyl-6-methoxy-1,4-benzoquinone + H2O (R08773, EC 1.14.13.-). Catalysed by 4-hydroxy-3-polyprenylbenzoate 5-hydroxylase / 2-methoxy-6-polyprenylphenol 4-hydroxylase: NECHADRAFT_65697.
  2-Polyprenyl-6-methoxy-1,4-benzoquinone <=> 2-Polyprenyl-3-methyl-6-methoxy-1,4-benzoquinone. 2-Polyprenyl-6-methoxy-1,4-benzoquinone + S-Adenosyl-L-methionine <=> 2-Polyprenyl-3-methyl-6-methoxy-1,4-benzoquinone + S-Adenosyl-L-homocysteine (R08774). Catalysed by 2-methoxy-6-polyprenyl-1,4-benzoquinol methylase: NECHADRAFT_58616.
  2-Polyprenyl-3-methyl-6-methoxy-1,4-benzoquinone <=> 2-Polyprenyl-3-methyl-5-hydroxy-6-methoxy-1,4-benzoquinone. 2-Polyprenyl-3-methyl-6-methoxy-1,4-benzoquinone + Reduced acceptor + Oxygen <=> 2-Polyprenyl-3-methyl-5-hydroxy-6-methoxy-1,4-benzoquinone + Acceptor + H2O (R08775, EC 1.14.13.-). Catalysed by 3-demethoxyubiquinol 3-hydroxylase: NECHADRAFT_69339.
  L-Homocysteine <=> L-Methionine. S-Methyl-L-methionine + L-Homocysteine <=> 2 L-Methionine (R11063, EC 2.1.1.10). Catalysed by homocysteine S-methyltransferase: NECHADRAFT_40637.
  Sucrose <=> D-Glucose + D-Fructose. Sucrose + H2O <=> D-Fructose + D-Glucose (R00801, EC 3.2.1.10, 3.2.1.20, 3.2.1.26). Catalysed by oligo-1,6-glucosidase: NECHADRAFT_101162, NECHADRAFT_105966, NECHADRAFT_52845; alpha-glucosidase: NECHADRAFT_40401, NECHADRAFT_42384, NECHADRAFT_70633, NECHADRAFT_74531; beta-fructofuranosidase: NECHADRAFT_41174, NECHADRAFT_48604, NECHADRAFT_53858, NECHADRAFT_77788, NECHADRAFT_96948.
  alpha,alpha-Trehalose <=> D-Glucose. alpha,alpha-Trehalose + H2O <=> 2 D-Glucose (R00010, EC 3.2.1.28). Catalysed by alpha,alpha-trehalase: NECHADRAFT_61064, NECHADRAFT_70989.
  UDP-glucose <=> alpha,alpha'-Trehalose 6-phosphate. UDP-glucose + alpha-D-Glucose 6-phosphate <=> UDP + alpha,alpha'-Trehalose 6-phosphate (R02737, EC 2.4.1.15). Catalysed by trehalose 6-phosphate synthase: NECHADRAFT_104055; trehalose 6-phosphate synthase/phosphatase: NECHADRAFT_73084.
  alpha,alpha'-Trehalose 6-phosphate <=> alpha,alpha-Trehalose. alpha,alpha'-Trehalose 6-phosphate + H2O <=> alpha,alpha-Trehalose + Orthophosphate (R02778, EC 3.1.3.12). Catalysed by trehalose 6-phosphate synthase/phosphatase: NECHADRAFT_73084.
  Cellulose <=> Cellobiose. Cellulose + H2O <=> Cellulose + Cellobiose (R02886, EC 3.2.1.91). Catalysed by cellulose 1,4-beta-cellobiosidase: NECHADRAFT_52498, NECHADRAFT_98804; cellulose 1,4-beta-cellobiosidase: NECHADRAFT_73991.
  Cellobiose <=> D-Glucose. Cellobiose + H2O <=> 2 D-Glucose (R00306, EC 3.2.1.21). Catalysed by beta-glucosidase: NECHADRAFT_37665, NECHADRAFT_49927, NECHADRAFT_53829, NECHADRAFT_91617; beta-glucosidase: NECHADRAFT_105864, NECHADRAFT_106576, NECHADRAFT_122418, NECHADRAFT_122923, NECHADRAFT_123279, NECHADRAFT_21273, NECHADRAFT_35749, NECHADRAFT_39290, NECHADRAFT_39407, NECHADRAFT_39687, NECHADRAFT_44831, NECHADRAFT_51328, NECHADRAFT_52477, NECHADRAFT_54877, NECHADRAFT_55920, NECHADRAFT_56640, NECHADRAFT_56711, NECHADRAFT_61525, NECHADRAFT_70519, NECHADRAFT_72948, NECHADRAFT_77126, NECHADRAFT_77768, NECHADRAFT_84017, NECHADRAFT_85035, NECHADRAFT_85563, NECHADRAFT_86579, NECHADRAFT_86655, NECHADRAFT_86986, NECHADRAFT_87950, NECHADRAFT_88556, NECHADRAFT_90516, NECHADRAFT_91612, NECHADRAFT_94882, NECHADRAFT_96422.
  Cellulose <=> Cellodextrin. Cellulose + H2O <=> Cellulose + Cellodextrin (R11307, EC 3.2.1.4). Catalysed by endoglucanase: NECHADRAFT_105936, NECHADRAFT_30163, NECHADRAFT_55882, NECHADRAFT_90120, NECHADRAFT_97581; cellulase: NECHADRAFT_42608.
  Cellodextrin <=> Cellobiose. Cellodextrin + (n-2) H2O <=> (n-2) D-Glucose + Cellobiose (R02887, EC 3.2.1.21). Catalysed by beta-glucosidase: NECHADRAFT_37665, NECHADRAFT_49927, NECHADRAFT_53829, NECHADRAFT_91617; beta-glucosidase: NECHADRAFT_105864, NECHADRAFT_106576, NECHADRAFT_122418, NECHADRAFT_122923, NECHADRAFT_123279, NECHADRAFT_21273, NECHADRAFT_35749, NECHADRAFT_39290, NECHADRAFT_39407, NECHADRAFT_39687, NECHADRAFT_44831, NECHADRAFT_51328, NECHADRAFT_52477, NECHADRAFT_54877, NECHADRAFT_55920, NECHADRAFT_56640, NECHADRAFT_56711, NECHADRAFT_61525, NECHADRAFT_70519, NECHADRAFT_72948, NECHADRAFT_77126, NECHADRAFT_77768, NECHADRAFT_84017, NECHADRAFT_85035, NECHADRAFT_85563, NECHADRAFT_86579, NECHADRAFT_86655, NECHADRAFT_86986, NECHADRAFT_87950, NECHADRAFT_88556, NECHADRAFT_90516, NECHADRAFT_91612, NECHADRAFT_94882, NECHADRAFT_96422.
  Cellodextrin <=> Cellobiose (R11308, EC 3.2.1.4, 3.2.1.91). Catalysed by endoglucanase: NECHADRAFT_105936, NECHADRAFT_30163, NECHADRAFT_55882, NECHADRAFT_90120, NECHADRAFT_97581; cellulose 1,4-beta-cellobiosidase: NECHADRAFT_52498, NECHADRAFT_98804; cellulase: NECHADRAFT_42608; cellulose 1,4-beta-cellobiosidase: NECHADRAFT_73991.
  UDP-glucose <=> 1,3-beta-D-Glucan. UDP-glucose + 1,3-beta-D-Glucan <=> UDP + 1,3-beta-D-Glucan (R03118, EC 2.4.1.34). Catalysed by 1,3-beta-glucan synthase: FKS1 (NECHADRAFT_59665), NECHADRAFT_88969.
  1,3-beta-D-Glucan <=> D-Glucose. 1,3-beta-D-Glucan + H2O <=> D-Glucose + 1,3-beta-D-Glucan (R00308, EC 3.2.1.39, 3.2.1.58). Catalysed by glucan endo-1,3-beta-D-glucosidase: NECHADRAFT_106419, NECHADRAFT_5675; glucan 1,3-beta-glucosidase: NECHADRAFT_106067, NECHADRAFT_32673, NECHADRAFT_70623, NECHADRAFT_91874.
  beta-D-Glucoside <=> D-Glucose. beta-D-Glucoside + H2O <=> D-Glucose + ROH (R03527, EC 3.2.1.21). Catalysed by beta-glucosidase: NECHADRAFT_37665, NECHADRAFT_49927, NECHADRAFT_53829, NECHADRAFT_91617; beta-glucosidase: NECHADRAFT_105864, NECHADRAFT_106576, NECHADRAFT_122418, NECHADRAFT_122923, NECHADRAFT_123279, NECHADRAFT_21273, NECHADRAFT_35749, NECHADRAFT_39290, NECHADRAFT_39407, NECHADRAFT_39687, NECHADRAFT_44831, NECHADRAFT_51328, NECHADRAFT_52477, NECHADRAFT_54877, NECHADRAFT_55920, NECHADRAFT_56640, NECHADRAFT_56711, NECHADRAFT_61525, NECHADRAFT_70519, NECHADRAFT_72948, NECHADRAFT_77126, NECHADRAFT_77768, NECHADRAFT_84017, NECHADRAFT_85035, NECHADRAFT_85563, NECHADRAFT_86579, NECHADRAFT_86655, NECHADRAFT_86986, NECHADRAFT_87950, NECHADRAFT_88556, NECHADRAFT_90516, NECHADRAFT_91612, NECHADRAFT_94882, NECHADRAFT_96422.
  D-Glucuronolactone <=> D-Glucarate. D-Glucuronolactone + NAD+ + 2 H2O <=> D-Glucarate + NADH + H+ (R02957, EC 1.2.1.3). Catalysed by aldehyde dehydrogenase (NAD+): NECHADRAFT_41063, NECHADRAFT_42156, NECHADRAFT_44403, NECHADRAFT_47412, NECHADRAFT_54204, NECHADRAFT_55510, NECHADRAFT_55539, NECHADRAFT_65782, NECHADRAFT_70076, NECHADRAFT_72458, NECHADRAFT_80606, NECHADRAFT_82976, NECHADRAFT_84385, NECHADRAFT_93164, NECHADRAFT_94167, NECHADRAFT_94699, NECHADRAFT_98069, NECHADRAFT_99005.
  D-Glucarate <=> 5-Dehydro-4-deoxy-D-glucarate. D-Glucarate <=> 5-Dehydro-4-deoxy-D-glucarate + H2O (R02752, EC 4.2.1.40). Catalysed by glucarate dehydratase: NECHADRAFT_53344.
  D-Glucarate <=> 2-Dehydro-3-deoxy-D-glucarate. D-Glucarate <=> 2-Dehydro-3-deoxy-D-glucarate + H2O (R08056, EC 4.2.1.40). Catalysed by glucarate dehydratase: NECHADRAFT_53344.
  L-Xylulose <=> L-Arabitol. L-Arabitol + NAD+ <=> L-Xylulose + NADH + H+ (R01903, EC 1.1.1.12). Catalysed by L-arabinitol 4-dehydrogenase: NECHADRAFT_38558, NECHADRAFT_57605, NECHADRAFT_97467.
  L-Arabitol <=> L-Arabinose. L-Arabitol + NAD+ <=> L-Arabinose + NADH + H+ (R01758, EC 1.1.1.-). Catalysed by L-arabinose reductase: NECHADRAFT_42143.
  O-Succinyl-L-homoserine <=> 2-Oxobutanoate. O-Succinyl-L-homoserine + H2O <=> 2-Oxobutanoate + Succinate + Ammonia (R00999, EC 2.5.1.48). Catalysed by cystathionine gamma-synthase: NECHADRAFT_37948, NECHADRAFT_74897, NECHADRAFT_78174.
  O-Succinyl-L-homoserine <=> L-Homocysteine. O-Succinyl-L-homoserine + Hydrogen sulfide <=> L-Homocysteine + Succinate (R01288, EC 2.5.1.48). Catalysed by cystathionine gamma-synthase: NECHADRAFT_37948, NECHADRAFT_74897, NECHADRAFT_78174.
  Indole-3-acetaldehyde <=> Indole-3-acetate. Indole-3-acetaldehyde + NAD+ + H2O <=> Indole-3-acetate + NADH + H+ (R02678, EC 1.2.1.3). Catalysed by aldehyde dehydrogenase (NAD+): NECHADRAFT_41063, NECHADRAFT_42156, NECHADRAFT_44403, NECHADRAFT_47412, NECHADRAFT_54204, NECHADRAFT_55510, NECHADRAFT_55539, NECHADRAFT_65782, NECHADRAFT_70076, NECHADRAFT_72458, NECHADRAFT_80606, NECHADRAFT_82976, NECHADRAFT_84385, NECHADRAFT_93164, NECHADRAFT_94167, NECHADRAFT_94699, NECHADRAFT_98069, NECHADRAFT_99005.
  (Indol-3-yl)acetamide <=> Indole-3-acetate. (Indol-3-yl)acetamide + H2O <=> Indole-3-acetate + Ammonia (R03096, EC 3.5.1.4). Catalysed by amidase: NECHADRAFT_104624, NECHADRAFT_105749, NECHADRAFT_30636, NECHADRAFT_34866, NECHADRAFT_34959, NECHADRAFT_42349, NECHADRAFT_49457, NECHADRAFT_50163, NECHADRAFT_52302, NECHADRAFT_54394, NECHADRAFT_56190, NECHADRAFT_59558, NECHADRAFT_70611, NECHADRAFT_70727, NECHADRAFT_70883, NECHADRAFT_72692, NECHADRAFT_75861, NECHADRAFT_76112, NECHADRAFT_77127, NECHADRAFT_89271, NECHADRAFT_90489, NECHADRAFT_94848.
  3-Indoleacetonitrile <=> Indole-3-acetate. 3-Indoleacetonitrile + 2 H2O <=> Indole-3-acetate + Ammonia (R03093, EC 3.5.5.1). Catalysed by nitrilase: NECHADRAFT_29975, NECHADRAFT_30373, NECHADRAFT_51531, NECHADRAFT_52827, NECHADRAFT_54453, NECHADRAFT_80653, NECHADRAFT_92236, NECHADRAFT_93373, NECHADRAFT_98426.
  L-Formylkynurenine <=> Formylanthranilate. L-Formylkynurenine + H2O <=> Formylanthranilate + L-Alanine (R03936, EC 3.7.1.3). Catalysed by kynureninase: NECHADRAFT_104778, NECHADRAFT_49794.
  Formylanthranilate <=> Anthranilate. Formylanthranilate + H2O <=> Formate + Anthranilate (R00988, EC 3.5.1.9). Catalysed by kynurenine formamidase: NECHADRAFT_84673.
  Anthranilate <=> L-Kynurenine. L-Kynurenine + H2O <=> Anthranilate + L-Alanine (R00987, EC 3.7.1.3). Catalysed by kynureninase: NECHADRAFT_104778, NECHADRAFT_49794.
  L-Kynurenine <=> 4-(2-Aminophenyl)-2,4-dioxobutanoate. L-Kynurenine + 2-Oxoglutarate <=> 4-(2-Aminophenyl)-2,4-dioxobutanoate + L-Glutamate (R01956, EC 2.6.1.7). Catalysed by kynurenine aminotransferase: NECHADRAFT_56943.
  3-Hydroxyanthranilate <=> Cinnavalininate. 2 3-Hydroxyanthranilate + 4 Oxygen <=> Cinnavalininate + 2 Superoxide + 2 Hydrogen peroxide + 2 H+ (R02670, EC 1.11.1.21, 1.11.1.6). Catalysed by catalase: NECHADRAFT_51890, NECHADRAFT_57795, NECHADRAFT_60561, NECHADRAFT_66046, NECHADRAFT_82555, NECHADRAFT_85374, NECHADRAFT_87797, NECHADRAFT_92861; catalase-peroxidase: NECHADRAFT_102077, NECHADRAFT_52569.
  Nicotinate D-ribonucleotide <=> Nicotinate. Nicotinate D-ribonucleotide + Diphosphate + ADP + Orthophosphate <=> Nicotinate + 5-Phospho-alpha-D-ribose 1-diphosphate + ATP + H2O + H+ (R01724, EC 6.3.4.21). Catalysed by nicotinate phosphoribosyltransferase: NECHADRAFT_30915.
  Nicotinate D-ribonucleotide <=> Deamino-NAD+. Deamino-NAD+ + H2O <=> AMP + Nicotinate D-ribonucleotide (R03004, EC 3.6.1.22). Catalysed by NAD+ diphosphatase: NECHADRAFT_46920.
  Nicotinate D-ribonucleotide <=> Nicotinate D-ribonucleoside. Nicotinate D-ribonucleotide + H2O <=> Nicotinate D-ribonucleoside + Orthophosphate (R03346, EC 3.1.3.5, 3.1.3.-). Catalysed by 5'/3'-nucleotidase: NECHADRAFT_54440; IMP and pyridine-specific 5'-nucleotidase: NECHADRAFT_35271; pyrimidine and pyridine-specific 5'-nucleotidase: NECHADRAFT_41339, NECHADRAFT_90909.
  Nicotinate D-ribonucleoside <=> Nicotinate. Nicotinate D-ribonucleoside + H2O <=> Nicotinate + D-Ribose (R10046, EC 3.2.2.3). Catalysed by uridine nucleosidase: NECHADRAFT_74718.
  Nicotinate D-ribonucleotide <=> Nicotinate D-ribonucleoside. Nicotinate D-ribonucleotide + ADP <=> Nicotinate D-ribonucleoside + ATP (R03347, EC 2.7.1.173). Catalysed by nicotinamide/nicotinate riboside kinase: NECHADRAFT_63086.
  NAD+ <=> NADP+. ATP + NAD+ <=> ADP + NADP+ (R00104, EC 2.7.1.23). Catalysed by NAD+ kinase: NECHADRAFT_2154, NECHADRAFT_96146.
  NAD+ <=> Nicotinamide. NAD+ + Histone N6-acetyl-L-lysine + H2O <=> Nicotinamide + Histone-L-lysine + O-Acetyl-ADP-ribose + H+ (R10633, EC 2.3.1.286). Catalysed by NAD-dependent protein deacetylase SIR2: NECHADRAFT_103157, SRT2102 (NECHADRAFT_104568), SRT2107 (NECHADRAFT_33808); NAD-dependent protein deacetylase/lipoamidase sirtuin 4: NECHADRAFT_62846; NAD-dependent protein deacetylase sirtuin 5: SRT2101 (NECHADRAFT_94915); NAD-dependent protein deacetylase sirtuin 6: SRT2103 (NECHADRAFT_106479).
  NAD+ <=> Nicotinamide. NAD+ + Protein N6-acetyl-L-lysine + H2O <=> Nicotinamide + Protein lysine + O-Acetyl-ADP-ribose + H+ (R10634, EC 2.3.1.286). Catalysed by NAD-dependent protein deacetylase SIR2: NECHADRAFT_103157, SRT2102, SRT2107; NAD-dependent protein deacetylase/lipoamidase sirtuin 4: NECHADRAFT_62846; NAD-dependent protein deacetylase sirtuin 5: SRT2101; NAD-dependent protein deacetylase sirtuin 6: SRT2103.
  NAD+ <=> NADP+. NADPH + NAD+ + H+ <=> NADP+ + NADH + H+ (R13176, EC 7.1.1.1). Catalysed by proton-translocating NAD(P)+ transhydrogenase: NECHADRAFT_83399.
  dGDP <=> dGTP. dGTP + Pyruvate <=> dGDP + Phosphoenolpyruvate (R01858, EC 2.7.1.40). Catalysed by pyruvate kinase: NECHADRAFT_71566.
  dGDP <=> dGMP. ATP + dGMP <=> ADP + dGDP (R02090, EC 2.7.4.8). Catalysed by guanylate kinase: NECHADRAFT_105366, NECHADRAFT_82771.
  dCDP <=> dCMP. ATP + dCMP <=> ADP + dCDP (R01665, EC 2.7.4.14). Catalysed by UMP-CMP kinase: NECHADRAFT_60116, NECHADRAFT_81103.
  dCDP <=> dCMP. dCDP + H2O <=> dCMP + Orthophosphate (R01667, EC 3.6.1.12). Catalysed by dCTP diphosphatase: NECHADRAFT_93899.
  Links Enzyme N6-(lipoyl)lysine + 4-Methyl-2-oxopentanoate and [Dihydrolipoyllysine-residue (2-methylpropanoyl)transferase] S-(3-methylbutanoyl)dihydrolipoyllysine. 4-Methyl-2-oxopentanoate + Enzyme N6-(lipoyl)lysine <=> [Dihydrolipoyllysine-residue (2-methylpropanoyl)transferase] S-(3-methylbutanoyl)dihydrolipoyllysine + CO2 (R01702, EC 1.2.4.4). Catalysed by 2-oxoisovalerate dehydrogenase E1 component subunit alpha: NECHADRAFT_58614, NECHADRAFT_83250; 2-oxoisovalerate dehydrogenase E1 component subunit beta: NECHADRAFT_46345, NECHADRAFT_67343.
  1,4-beta-D-Mannan <=> D-Mannose. 1,4-beta-D-Mannan + (n-1) H2O <=> n D-Mannose (R01332, EC 3.2.1.78). Catalysed by mannan endo-1,4-beta-mannosidase: NECHADRAFT_105868, NECHADRAFT_106281, NECHADRAFT_89136.
  Formate <=> CO2. Formate + NAD+ <=> H+ + CO2 + NADH (R00519, EC 1.17.1.9). Catalysed by formate dehydrogenase: NECHADRAFT_63677.
  Formate <=> Oxalate. Oxalate <=> Formate + CO2 (R00522, EC 4.1.1.2). Catalysed by oxalate decarboxylase: NECHADRAFT_90684.
  Oxalate <=> Oxalyl-CoA. ATP + Oxalate + CoA <=> AMP + Diphosphate + Oxalyl-CoA (R01558, EC 6.2.1.8). Catalysed by oxalate---CoA ligase: NECHADRAFT_69658.
  Nitric oxide <=> Nitrous oxide. 2 Nitric oxide + NADH + H+ <=> Nitrous oxide + NAD+ + H2O (R02492, EC 1.7.1.14). Catalysed by fungal nitric oxide reductase: NECHADRAFT_41997, NECHADRAFT_89386, NECHADRAFT_97205.
  Nitric oxide <=> Nitrous oxide. 2 Nitric oxide + NADPH + H+ <=> Nitrous oxide + NADP+ + H2O (R09446, EC 1.7.1.14). Catalysed by fungal nitric oxide reductase: NECHADRAFT_41997, NECHADRAFT_89386, NECHADRAFT_97205.
  Nitric oxide <=> Nitrous oxide. Nitric oxide + Azide <=> Nitrous oxide + Nitrogen (R09808, EC 1.7.1.14). Catalysed by fungal nitric oxide reductase: NECHADRAFT_41997, NECHADRAFT_89386, NECHADRAFT_97205.
  Nitric oxide <=> Nitrous oxide. Nitric oxide + Ammonia <=> Nitrous oxide + H2O (R09809, EC 1.7.1.14). Catalysed by fungal nitric oxide reductase: NECHADRAFT_41997, NECHADRAFT_89386, NECHADRAFT_97205.
  4-Guanidinobutanamide <=> 4-Guanidinobutanoate. 4-Guanidinobutanamide + H2O <=> 4-Guanidinobutanoate + Ammonia (R03180, EC 3.5.1.4). Catalysed by amidase: NECHADRAFT_104624, NECHADRAFT_105749, NECHADRAFT_30636, NECHADRAFT_34866, NECHADRAFT_34959, NECHADRAFT_42349, NECHADRAFT_49457, NECHADRAFT_50163, NECHADRAFT_52302, NECHADRAFT_54394, NECHADRAFT_56190, NECHADRAFT_59558, NECHADRAFT_70611, NECHADRAFT_70727, NECHADRAFT_70883, NECHADRAFT_72692, NECHADRAFT_75861, NECHADRAFT_76112, NECHADRAFT_77127, NECHADRAFT_89271, NECHADRAFT_90489, NECHADRAFT_94848.
  D-Arginine <=> 5-Guanidino-2-oxopentanoate. D-Arginine + H2O + Oxygen <=> 5-Guanidino-2-oxopentanoate + Ammonia + Hydrogen peroxide (R02923, EC 1.4.3.3). Catalysed by D-amino-acid oxidase: NECHADRAFT_102418, NECHADRAFT_49089, NECHADRAFT_56002, NECHADRAFT_74001, NECHADRAFT_83204, NECHADRAFT_83205, NECHADRAFT_88109, NECHADRAFT_88675, NECHADRAFT_92259, NECHADRAFT_94818.
  Pyridoxal phosphate <=> Pyridoxamine phosphate. Pyridoxamine phosphate + H2O + Oxygen <=> Pyridoxal phosphate + Ammonia + Hydrogen peroxide (R00277, EC 1.4.3.5). Catalysed by pyridoxamine 5'-phosphate oxidase: NECHADRAFT_49987, NECHADRAFT_73480.
  Pyridoxamine phosphate <=> Pyridoxamine. ATP + Pyridoxamine <=> ADP + Pyridoxamine phosphate (R02493, EC 2.7.1.35). Catalysed by pyridoxine kinase: NECHADRAFT_98769.
  D-Gluconic acid <=> D-Glucono-1,5-lactone. D-Glucono-1,5-lactone + H2O <=> D-Gluconic acid (R01519, EC 3.1.1.17). Catalysed by gluconolactonase: NECHADRAFT_45251, NECHADRAFT_51180, NECHADRAFT_78471, NECHADRAFT_97553.
  D-Gluconic acid <=> 6-Phospho-D-gluconate. ATP + D-Gluconic acid <=> ADP + 6-Phospho-D-gluconate (R01737, EC 2.7.1.12). Catalysed by gluconokinase: NECHADRAFT_74736, NECHADRAFT_82123.
  2-Dehydro-3-deoxy-D-gluconate <=> (4S)-4,6-Dihydroxy-2,5-dioxohexanoate. 2-Dehydro-3-deoxy-D-gluconate + NAD+ <=> (4S)-4,6-Dihydroxy-2,5-dioxohexanoate + NADH + H+ (R01542, EC 1.1.1.127). Catalysed by 2-dehydro-3-deoxy-D-gluconate 5-dehydrogenase: NECHADRAFT_103884, NECHADRAFT_52364, NECHADRAFT_55852.
  O-Phospho-L-serine <=> L-Cysteine. O-Phospho-L-serine + Hydrogen sulfide <=> L-Cysteine + Orthophosphate (R07274, EC 2.5.1.47). Catalysed by cysteine synthase: NECHADRAFT_39007, NECHADRAFT_90317.
  Thiamine <=> 5-(2-Hydroxyethyl)-4-methylthiazole + 4-Amino-5-hydroxymethyl-2-methylpyrimidine. Thiamine + H2O <=> 4-Amino-5-hydroxymethyl-2-methylpyrimidine + 5-(2-Hydroxyethyl)-4-methylthiazole + H+ (R02133, EC 3.5.99.2). Catalysed by hydroxymethylpyrimidine/phosphomethylpyrimidine kinase / thiaminase: NECHADRAFT_94485.
  4-Amino-5-aminomethyl-2-methylpyrimidine <=> 4-Amino-5-hydroxymethyl-2-methylpyrimidine. 4-Amino-5-aminomethyl-2-methylpyrimidine + H2O <=> 4-Amino-5-hydroxymethyl-2-methylpyrimidine + Ammonia (R09993, EC 3.5.99.2). Catalysed by hydroxymethylpyrimidine/phosphomethylpyrimidine kinase / thiaminase: NECHADRAFT_94485.
  Tryptamine <=> Indole-3-acetaldehyde. Tryptamine + H2O + Oxygen <=> Indole-3-acetaldehyde + Ammonia + Hydrogen peroxide (R02173, EC 1.4.3.4). Catalysed by monoamine oxidase: NECHADRAFT_41234, NECHADRAFT_88150.
  Androstenedione <=> 5alpha-Androstane-3,17-dione. 5alpha-Androstane-3,17-dione + NADP+ <=> Androstenedione + NADPH + H+ (R10242, EC 1.3.1.22). Catalysed by 3-oxo-5-alpha-steroid 4-dehydrogenase 3 / polyprenol reductase: NECHADRAFT_104200.
  Estrone <=> Estradiol-17beta. Estradiol-17beta + NAD+ <=> Estrone + NADH + H+ (R02352, EC 1.1.1.62). Catalysed by 17beta-estradiol 17-dehydrogenase / very-long-chain 3-oxoacyl-CoA reductase: NECHADRAFT_47054, NECHADRAFT_77388, NECHADRAFT_82502.
  Estriol <=> 16alpha-Hydroxyestrone. Estriol + NAD+ <=> 16alpha-Hydroxyestrone + NADH + H+ (R04681, EC 1.1.1.62). Catalysed by 17beta-estradiol 17-dehydrogenase / very-long-chain 3-oxoacyl-CoA reductase: NECHADRAFT_47054, NECHADRAFT_77388, NECHADRAFT_82502.
  Estriol <=> 16alpha-Hydroxyestrone. Estriol + NADP+ <=> 16alpha-Hydroxyestrone + NADPH + H+ (R04682, EC 1.1.1.62). Catalysed by 17beta-estradiol 17-dehydrogenase / very-long-chain 3-oxoacyl-CoA reductase: NECHADRAFT_47054, NECHADRAFT_77388, NECHADRAFT_82502.
  Estrone <=> Estradiol-17beta. Estradiol-17beta + NADP+ <=> Estrone + NADPH + H+ (R02353, EC 1.1.1.62). Catalysed by 17beta-estradiol 17-dehydrogenase / very-long-chain 3-oxoacyl-CoA reductase: NECHADRAFT_47054, NECHADRAFT_77388, NECHADRAFT_82502.
  dTMP <=> dTDP. dTDP + H2O <=> dTMP + Orthophosphate (R02092, EC 3.6.1.5). Catalysed by Golgi apyrase: NECHADRAFT_81390.
  dTDP <=> dTTP. dTTP + H2O <=> dTDP + Orthophosphate (R02095, EC 3.6.1.5). Catalysed by Golgi apyrase: NECHADRAFT_81390.
  dTTP <=> dTMP. dTTP + H2O <=> dTMP + Diphosphate (R11323, EC 3.6.1.-). Catalysed by nucleoside triphosphate pyrophosphatase: NECHADRAFT_75378.
  Thymidine <=> dTMP. dTMP + H2O <=> Thymidine + Orthophosphate (R01569, EC 3.1.3.5, 3.1.3.89). Catalysed by 5'/3'-nucleotidase: NECHADRAFT_54440; 5'-deoxynucleotidase: NECHADRAFT_91944, NECHADRAFT_95415.
  8-Amino-7-oxononanoate <=> 7,8-Diaminononanoate. Spermidine + 8-Amino-7-oxononanoate <=> N-(3-Aminopropyl)-4-aminobutanal + 7,8-Diaminononanoate (R13517, EC 2.6.1.127). Catalysed by bifunctional dethiobiotin synthetase / spermidine---8-amino-7-oxononanoate transaminase: NECHADRAFT_46109.
  7,8-Diaminononanoate <=> 8-Amino-7-(carboxyamino)nonanoate. 7,8-Diaminononanoate + CO2 <=> 8-Amino-7-(carboxyamino)nonanoate (R12933, EC 6.3.3.3). Catalysed by bifunctional dethiobiotin synthetase / spermidine---8-amino-7-oxononanoate transaminase: NECHADRAFT_46109.
  Biotin <=> Biotinyl-5'-AMP. ATP + Biotin <=> Diphosphate + Biotinyl-5'-AMP (R01074, EC 6.3.4.10, 6.3.4.11, 6.3.4.15, 6.3.4.9). Catalysed by biotin---protein ligase: NECHADRAFT_36078.
